One subsystem of Blautia hydrogenotrophica DSM 10507 (cgj-tang/MAMBO_MCMC_run), a genome-scale metabolic model of Blautia hydrogenotrophica DSM 10507: 7 reactions and 4 genes.
The model file names no subsystems; reactions are grouped by the subsystem or pathway that their identifiers have in BiGG, VMH, KEGG or MetaCyc, so a group may be only a fragment of its pathway.

reaction | equation | compartment | EC | gene rule | PMID
1,4-beta-D-Glucan glucohydrolase | cellobiose + H2O => 2 D-glucose | cytosol | 3.2.1.21 | - | -
Maltose phosphorylase | Maltose + phosphate <=> beta D-Glucose 1-phosphate + D-glucose | cytosol | 2.4.1.8 | 0000000.0.peg.2926 | -
alpha,alpha-Trehalose:orthophosphate beta-D-glucosyltransferase | phosphate + Trehalose <=> beta D-Glucose 1-phosphate + D-glucose | cytosol | 2.4.1.64 | 0000000.0.peg.2926 | -
Maltodextrin glucosidase (dextrin) | Dextrin + 5 H2O => 6 D-glucose | cytosol | 3.2.1.20 | 0000000.0.peg.1860 | -
Glycogen phosphorylase | Glycogen + H+ + phosphate <=> D-Glucose 1-phosphate + glycogen(n-1) | cytosol | 2.4.1.1 | 0000000.0.peg.1852 or 0000000.0.peg.3074 | -
Isomaltose 6-alpha-D-glucanohydrolase | H2O + Isomaltose, Brachiose => 2 D-glucose | cytosol | 3.2.1.10 | 0000000.0.peg.1860 | -
alpha-glucosidase | H2O + Maltose => 2 D-glucose | cytosol | 3.2.1.20 | 0000000.0.peg.1860 | -

Genes: 0000000.0.peg.1860, 0000000.0.peg.1852, 0000000.0.peg.3074, 0000000.0.peg.2926

Subsystem: Starch and sucrose metabolism